Path2Models BMID000000140764: One carbon pool by folate
Organism: Thermosipho africanus (strain TCF52B)
29 reactions and 23 genes.
The model assigns no subsystems; reactions are grouped by the KEGG pathway of their KEGG reaction, so a group may be only a fragment of its pathway. Arrows are two-way because the pipeline did not curate directions.

1. 5,10-methylenetetrahydrofolate,NADPH:dUMP C-methyltransferase (MNXR16754_i), EC 2.1.1.148
   H(+) + (6R)-5,10-methylenetetrahydrofolate + dUMP + NADPH <-> dTMP + NADP(+) + (6S)-5,6,7,8-tetrahydrofolate  (intracellular)
   Genes: THA_203 or MetaCyc_GJOH_208_MONOMER
   KEGG R06613

2. 5,10-Methylenetetrahydrofolate:dUMP C-methyltransferase (MNXR5095_i), EC 2.1.1.45
   (6R)-5,10-methylenetetrahydrofolate + dUMP <-> dTMP + dihydrofolate(2-)  (intracellular)
   KEGG R02101

3. 5,6,7,8-tetrahydrofolate:NAD+ oxidoreductase (MNXR14705_i), EC 1.5.1.3
   H(+) + NADH(2-) + dihydrofolate(2-) <-> (6S)-5,6,7,8-tetrahydrofolate + NAD(+)  (intracellular)
   Genes: THA_624
   KEGG R00936

4. dihydrofolate:NAD+ oxidoreductase (MNXR14999_i), EC 1.5.1.3
   H(+) + NADH(2-) + folate <-> dihydrofolate(2-) + NAD(+)  (intracellular)
   Genes: THA_624
   KEGG R02235

5. 5,6,7,8-tetrahydrofolate:NADP+ oxidoreductase (MNXR1561_i), EC 1.5.1.3
   H(+) + dihydrofolate(2-) + NADPH <-> NADP(+) + (6S)-5,6,7,8-tetrahydrofolate  (intracellular)
   Genes: THA_624 or MetaCyc_GJOH_641_MONOMER
   KEGG R00939

6. dihydrofolate:NADP+ oxidoreductase (MNXR2269_i), EC 1.5.1.3
   H(+) + NADPH + folate <-> dihydrofolate(2-) + NADP(+)  (intracellular)
   Genes: THA_624
   KEGG R02236

7. 5-methyltetrahydrofolate:NADP+ oxidoreductase (MNXR3645_i), EC 1.5.1.20, 1.7.99.5
   H(+) + (6R)-5,10-methylenetetrahydrofolate + NADPH <-> 5-methyltetrahydrofolate(2-) + NADP(+)  (intracellular)
   Genes: THA_1096
   KEGG R01224

8. 5-Methyltetrahydrofolate:L-homocysteine S-methyltransferase (MNXR3495_i), EC 2.1.1.13, 2.1.1.14
   L-methionine zwitterion + (6S)-5,6,7,8-tetrahydrofolate <-> homocysteine zwitterion + 5-methyltetrahydrofolate(2-)  (intracellular)
   Genes: THA_1094 or MetaCyc_GJOH_1126_MONOMER
   KEGG R00946

9. 5-methyltetrahydrofolate:NAD+ oxidoreductase (MNXR3644_i), EC 1.5.1.20
   H(+) + NADH(2-) + (6R)-5,10-methylenetetrahydrofolate <-> 5-methyltetrahydrofolate(2-) + NAD(+)  (intracellular)
   Genes: THA_1096 or MetaCyc_GJOH_1128_MONOMER
   KEGG R07168

10. 5-methyltetrahydrofolate:ferredoxin oxidoreductase (MNXR8683_i), EC 1.5.7.1
   2 H(+) + 2 reduced ferredoxin + (6R)-5,10-methylenetetrahydrofolate <-> 2 oxidized ferredoxin + 5-methyltetrahydrofolate(2-)  (intracellular)
   Genes: THA_1096 or MetaCyc_GJOH_1128_MONOMER
   KEGG R01217

11. Trimethylsulfonium:tetrahydrofolate N-methyltransferase (MNXR15078_i), EC 2.1.1.19
   H(+) + 5-methyltetrahydrofolate(2-) + dimethyl sulfide <-> trimethylsulfonium + (6S)-5,6,7,8-tetrahydrofolate  (intracellular)
   KEGG R02573

12. 10-Formyltetrahydrofolate:5'-phosphoribosylglycinamide formyltransferase (MNXR2551_i), EC 2.1.2.2
   H(+) + N(2)-formyl-N(1)-(5-phospho-D-ribosyl)glycinamide(2-) + (6S)-5,6,7,8-tetrahydrofolate <-> 10-formyltetrahydrofolate(2-) + N(1)-(5-phospho-D-ribosyl)glycinamide(1-)  (intracellular)
   Genes: THA_737 or THA_555 or THA_738 or MetaCyc_GJOH_756_MONOMER
   KEGG R04325

13. 10-Formyltetrahydrofolate:5'-phosphoribosyl-5-amino-4-imidazolecarboxamide formyltransferase (MNXR588_i), EC 2.1.2.3
   10-formyltetrahydrofolate(2-) + 5-amino-1-(5-phospho-D-ribosyl)imidazole-4-carboxamide(2-) <-> 5-formamido-1-(5-phospho-D-ribosyl)imidazole-4-carboxamide(2-) + (6S)-5,6,7,8-tetrahydrofolate  (intracellular)
   Genes: THA_738 or THA_555 or THA_737 or MetaCyc_GJOH_757_MONOMER
   KEGG R04560

14. 5,10-Methylenetetrahydrofolate:glycine hydroxymethyltransferase (MNXR2619_i), EC 2.1.2.1
   (6R)-5,10-methylenetetrahydrofolate + H2O + glycine <-> L-serine + (6S)-5,6,7,8-tetrahydrofolate  (intracellular)
   Genes: THA_1054 or THA_181 or MetaCyc_GJOH_1085_MONOMER
   KEGG R00945

15. S-aminomethyldihydrolipoylprotein:(6S)-tetrahydrofolate aminomethyltransferase (ammonia-forming) (MNXR55550_i), EC 2.1.2.10
   NH4(+) + dihydrolipoylprotein + (6R)-5,10-methylenetetrahydrofolate <-> (6S)-5,6,7,8-tetrahydrofolate + S(8)-aminomethyldihydrolipoylprotein  (intracellular)
   Genes: THA_181 or THA_1054
   KEGG R04125

16. 5-Formiminotetrahydrofolate:L-glutamate N-formiminotransferase (MNXR32839_i), EC 2.1.2.5, 4.3.1.4
   L-glutamate + 5-formimidoyltetrahydrofolate(2-) <-> N-formimidoyl-L-glutamate(1-) + (6S)-5,6,7,8-tetrahydrofolate  (intracellular)
   Genes: THA_1560 or MetaCyc_GJOH_1596_MONOMER
   KEGG R02287

17. R04326 (MNXR15637_i), EC 2.1.2.2
   H2O + N(1)-(5-phospho-D-ribosyl)glycinamide(1-) + (6R)-5,10-methenyltetrahydrofolate <-> 2 H(+) + N(2)-formyl-N(1)-(5-phospho-D-ribosyl)glycinamide(2-) + (6S)-5,6,7,8-tetrahydrofolate  (intracellular)
   Genes: THA_737
   KEGG R04326

18. 5-Formyltetrahydrofolate:L-glutamate N-formiminotransferase (MNXR59457_i), EC 2.1.2.5
   H(+) + N-formyl-L-glutamate(2-) + (6S)-5,6,7,8-tetrahydrofolate <-> L-glutamate + 5-Formyltetrahydrofolate  (intracellular)
   Genes: THA_1560
   KEGG R03189

19. S-Aminomethyldihydrolipoylprotein:(6S)-tetrahydrofolate aminomethyltransferase (ammonia-forming) (MNXR55428_i), EC 2.1.2.10
   H2O + (6R)-5,10-methenyltetrahydrofolate <-> H(+) + 5-Formyltetrahydrofolate  (intracellular)
   Genes: THA_181
   KEGG R02300

20. 10-Formyltetrahydrofolate:L-methionyl-tRNA N-formyltransferase (MNXR55425_i), EC 2.1.2.9
   (6S)-5,6,7,8-tetrahydrofolate + N-formylmethionyl-tRNA(fMet) <-> 10-formyltetrahydrofolate(2-) + Met-tRNA(Met)  (intracellular)
   Genes: THA_470
   KEGG R03940

21. 5,10-Methenyltetrahydrofolate 5-hydrolase (decyclizing) (MNXR3641_i), EC 3.5.4.9, 6.3.4.3
   H2O + (6R)-5,10-methenyltetrahydrofolate <-> H(+) + 10-formyltetrahydrofolate(2-)  (intracellular)
   Genes: THA_201 or MetaCyc_GJOH_1771_MONOMER
   KEGG R01655

22. Formate:tetrahydrofolate ligase (ADP-forming) (MNXR2319_i), EC 3.5.4.9, 6.3.4.3
   ATP + formate + (6S)-5,6,7,8-tetrahydrofolate <-> 10-formyltetrahydrofolate(2-) + ADP + phosphate  (intracellular)
   Genes: THA_555 or THA_737 or THA_738 or MetaCyc_GJOH_568_MONOMER
   KEGG R00943

23. 10-Formyltetrahydrofolate amidohydrolase (MNXR2317_i), EC 3.5.1.10
   H2O + 10-formyltetrahydrofolate(2-) <-> H(+) + formate + (6S)-5,6,7,8-tetrahydrofolate  (intracellular)
   KEGG R00944

24. 5,6,7,8-tetrahydrofolate:NAD+ oxidoreductase (MNXR14706_i), EC 1.5.1.3
   2 H(+) + 2 NADH(2-) + folate <-> (6S)-5,6,7,8-tetrahydrofolate + 2 NAD(+)  (intracellular)
   Genes: THA_624
   KEGG R00937

25. 5,10-methylenetetrahydrofolate:NAD+ oxidoreductase (MNXR3643_i), EC 1.5.1.15, 1.5.1.5
   (6R)-5,10-methylenetetrahydrofolate + NAD(+) <-> NADH(2-) + (6R)-5,10-methenyltetrahydrofolate  (intracellular)
   Genes: THA_201 or MetaCyc_GJOH_206_MONOMER
   KEGG R01218

26. 5,10-methylenetetrahydrofolate:NADP+ oxidoreductase (MNXR3642_i), EC 1.5.1.5
   (6R)-5,10-methylenetetrahydrofolate + NADP(+) <-> (6R)-5,10-methenyltetrahydrofolate + NADPH  (intracellular)
   Genes: THA_201 or MetaCyc_GJOH_206_MONOMER
   KEGG R01220

27. 5,6,7,8-tetrahydrofolate:NADP+ oxidoreductase (MNXR14707_i), EC 1.5.1.3
   2 H(+) + 2 NADPH + folate <-> 2 NADP(+) + (6S)-5,6,7,8-tetrahydrofolate  (intracellular)
   Genes: THA_624
   KEGG R00940

28. 5-Formiminotetrahydrofolate:glycine N-formiminotransferase (MNXR6198_i), EC 2.1.2.4
   glycine + 5-formimidoyltetrahydrofolate(2-) <-> N-formimidoylglycine zwitterion + (6S)-5,6,7,8-tetrahydrofolate  (intracellular)
   Genes: THA_1560
   KEGG R02729

29. 5,10-Methylenetetrahydrofolate:D-alanine 2-hydroxymethyltransferase (MNXR14750_i), EC 2.1.2.7
   D-alanine zwitterion + (6R)-5,10-methylenetetrahydrofolate + H2O <-> 2-methylserine zwitterion + (6S)-5,6,7,8-tetrahydrofolate  (intracellular)
   Genes: THA_1054 or THA_181
   KEGG R01225

Genes: THA_737, THA_555, THA_738, MetaCyc_GJOH_756_MONOMER, MetaCyc_GJOH_757_MONOMER, THA_203, MetaCyc_GJOH_208_MONOMER, THA_1054, THA_181, MetaCyc_GJOH_1085_MONOMER, THA_1094, MetaCyc_GJOH_1126_MONOMER, THA_1560, MetaCyc_GJOH_1596_MONOMER, THA_624, MetaCyc_GJOH_641_MONOMER, THA_1096, MetaCyc_GJOH_1128_MONOMER, THA_201, MetaCyc_GJOH_1771_MONOMER, MetaCyc_GJOH_206_MONOMER, THA_470, MetaCyc_GJOH_568_MONOMER